formaldehyde oxidation II (glutathione-dependent) in an organism or community that the file does not name
Subsystem of UTI89 (AuReMe/MeneVal), a genome-scale metabolic model of an organism or community that the file does not name. It holds 3 reactions and 3 genes.

- formaldehyde + glutathione → S-(hydroxymethyl)glutathione in the cytosol. S-(hydroxymethyl)glutathione synthase, no gene assigned.
- S-(hydroxymethyl)glutathione + NAD(P)+ → H+ + S-formylglutathione + NAD(P)H in the cytosol. S-(hydroxymethyl)glutathione dehydrogenase, encoded by UTI89_C0376.
- S-formylglutathione + H2O → H+ + formate + glutathione in the cytosol. S-Formylglutathione hydrolase, encoded by (UTI89_C0375) or (UTI89_C2428).